AGORA2 Mycobacterium abscessus 5S 0817: Methionine and cysteine metabolism
Organism: Mycobacterium abscessus 5S 0817
17 reactions and 20 genes.
Reactions are grouped by the subsystem they have in other AGORA2 strains.

1. Methyltransferase (5MTHCYST), EC 2.1.1.-
   5 Methyltetrahydropteroyltri L glutamate + S-Adenosyl-L-homocysteine + H+ ⇌ S-Adenosyl-L-methionine + Tetrahydropteroyltri L glutamate  (cytoplasm)
   Genes: HJ75_RS08310
   MetaNetX MNXR29256

2. Adenosylhomocysteinase (AHC), EC 3.3.1.1
   S-Adenosyl-L-homocysteine + H2O ⇌ Adenosine + L-homocysteine  (cytoplasm)
   Genes: HJ75_RS13545
   MetaNetX MNXR578

3. O-Acetyl-L-homoserine acetate-lyase (AHSERL3), EC 2.5.1.49
   O-Acetyl-L-homoserine + Reduced thioredoxin + thiosulfate(2-) ⇌ Acetate + H+ + L-homocysteine + Sulfite + Oxidized thioredoxin  (cytoplasm)
   Genes: HJ75_RS10020 or HJ75_RS13065
   MetaNetX MNXR93985

4. cysteine synthase (Thiosulfate) (CYSS3r), EC 2.5.1.47
   O-Acetyl-L-serine + Reduced thioredoxin + thiosulfate(2-) ⇌ Acetate + L-cysteine + H+ + Sulfite + Oxidized thioredoxin  (cytoplasm)
   Genes: HJ75_RS24090
   MetaNetX MNXR82091

5. Cysteine Desulfhydrase (CYSDS), EC 4.4.1.1
   L-cysteine + H2O → Hydrogen sulfide + Ammonium + Pyruvate  (cytoplasm)
   Genes: HJ75_RS15355 or HJ75_RS24445
   MetaNetX MNXR82085

6. O-acetylhomoserine (thiol)-lyase (AHSERL2), EC 2.5.1.49
   O-Acetyl-L-homoserine + Hydrogen sulfide → Acetate + H+ + L-homocysteine  (cytoplasm)
   Genes: 1001735.3.2549.peg or 1001735.3.3185.peg
   MetaNetX MNXR30666

7. Cystathionine Beta-Synthase (CYSTS), EC 4.2.1.22
   L-homocysteine + L-serine → L-cystathionine + H2O  (cytoplasm)
   Genes: 1001735.3.199_8.peg or 1001735.3.274_5.peg or 1001735.3.4217_7.peg or 1001735.3.476_7.peg
   Rhea 10115; KEGG R01290; MetaNetX MNXR97019

8. Cystathionine G-Lyase (CYSTGL), EC 4.4.1.1
   L-cystathionine + H2O → 2-Oxobutanoate + L-cysteine + Ammonium  (cytoplasm)
   Genes: HJ75_RS24445 or HJ75_RS15355
   Rhea 14008; KEGG R01001; MetaNetX MNXR97012

9. Methionine Synthase (METS), EC 2.1.1.13
   5-Methyltetrahydrofolate + L-homocysteine → H+ + L-methionine + 5,6,7,8-Tetrahydrofolate  (cytoplasm)
   Genes: 1001735.3.1006.peg
   Rhea 11175; KEGG R00946; MetaNetX MNXR101481

10. Methionine Adenosyltransferase (METAT), EC 2.5.1.6
   ATP + H2O + L-methionine → S-Adenosyl-L-methionine + phosphate + Diphosphate  (cytoplasm)
   Genes: HJ75_RS00810
   Rhea 21083; KEGG R00177; MetaNetX MNXR101407

11. L-methionine-S-oxide reductase, reversible (METSOXR1r), EC 1.8.4.13, 1.8.4.14
   L-Methionine Sulfoxide + Reduced thioredoxin ⇌ H2O + L-methionine + Oxidized thioredoxin  (cytoplasm)
   Genes: HJ75_RS06365
   MetaNetX MNXR83306

12. 5 methyltetrahydropteroyltriglutamate homocysteine S methyltransferase (MTHPTGHM), EC 2.1.1.14
   5 Methyltetrahydropteroyltri L glutamate + L-homocysteine → L-methionine + Tetrahydropteroyltri L glutamate  (cytoplasm)
   Genes: 1001735.3.3532_18.peg
   MetaNetX MNXR7613

13. cysteine synthase (CYSS), EC 2.5.1.47
   O-Acetyl-L-serine + Hydrogen sulfide → Acetate + L-cysteine + H+  (cytoplasm)
   Genes: 1001735.3.199_8.peg or 1001735.3.274_5.peg or 1001735.3.4217_7.peg or 1001735.3.476_7.peg
   MetaNetX MNXR30965

14. O-succinylhomoserine lyase (H2S), irreversible (SHSL2), EC 4.2.99.9
   Hydrogen sulfide + O-Succinyl-L-homoserine → H+ + L-homocysteine + Succinate  (cytoplasm)
   Genes: HJ75_RS10020 or HJ75_RS13065
   MetaNetX MNXR32404

15. homoserine O-trans-acetylase (HSERTA), EC 2.3.1.31
   Acetyl-CoA + L-homoserine ⇌ O-Acetyl-L-homoserine + CoA  (cytoplasm)
   Genes: 1001735.3.2550.peg
   MetaNetX MNXR3046

16. RE3009C
   Phosphoadenosine phosphosulfate + Reduced thioredoxin → 2 H+ + adenosine 3,5-bismonophosphate(4-) + Sulfite + Oxidized thioredoxin  (cytoplasm)
   Genes: HJ75_RS22115 and HJ75_RS22115
   MetaNetX MNXR83571

17. Serine acetyltransferase (EC 2.3.1.30) (SERATi)
   Acetyl-CoA + L-serine → O-Acetyl-L-serine + CoA  (cytoplasm)
   Genes: 1001735.3.2163_4.peg
   MetaNetX MNXR4808

Genes: HJ75_RS08310, HJ75_RS13545, 1001735.3.2549.peg, 1001735.3.3185.peg, HJ75_RS10020, HJ75_RS13065, HJ75_RS15355, HJ75_RS24445, 1001735.3.199_8.peg, 1001735.3.274_5.peg, 1001735.3.4217_7.peg, 1001735.3.476_7.peg, HJ75_RS24090, 1001735.3.2550.peg, HJ75_RS00810, 1001735.3.1006.peg, HJ75_RS06365, 1001735.3.3532_18.peg, HJ75_RS22115, 1001735.3.2163_4.peg